Sulfur cycle - Camelus dromedarius (Arabian camel)
KEGG pathway cdk01320
Organism: Camelus dromedarius (Arabian camel) (Eukaryotes > Animals > Mammals > Artiodactyla)
The steps and any description are KEGG's general ones. This genome's genes are matched to them by orthology.
Class: Pathway map

Reactions
- Sulfate => Adenylyl sulfate. ATP + Sulfate <=> Diphosphate + Adenylyl sulfate (R00529, EC 2.7.7.4). Catalysed by 3'-phosphoadenosine 5'-phosphosulfate synthase: PAPSS2 (105088960), PAPSS1 (105105284).
- Adenylyl sulfate => 3'-Phosphoadenylyl sulfate. ATP + Adenylyl sulfate <=> ADP + 3'-Phosphoadenylyl sulfate (R00509, EC 2.7.1.25). Catalysed by 3'-phosphoadenosine 5'-phosphosulfate synthase: PAPSS2, PAPSS1.
